B. stercoris H1 (complicatedZ/CGP): Glycolysis / Gluconeogenesis
Organism: an organism or community that the file does not name
13 reactions and 17 genes.
The model file names no subsystems; reactions are grouped by the subsystem or pathway that their identifiers have in BiGG, VMH, KEGG or MetaCyc, so a group may be only a fragment of its pathway.

- ATP + Oxaloacetate => ADP + CO2 + Phosphoenolpyruvate in the cytosol. ATP:oxaloacetate carboxy-lyase (transphosphorylating;phosphoenolpyruvate-forming) (EC 4.1.1.49), encoded by DHLNFPBA_03074.
- 2-Phospho-D-glycerate <=> H2O + Phosphoenolpyruvate in the cytosol. 2-phospho-D-glycerate hydro-lyase (phosphoenolpyruvate-forming) (EC 4.2.1.11), encoded by DHLNFPBA_00723.
- ATP + CoA + Acetate => ADP + Phosphate + Acetyl-CoA in the cytosol. Acetate:CoA ligase (ADP-forming) (EC 6.2.1.13), encoded by DHLNFPBA_03096.
- ATP + Pyruvate => ADP + Phosphoenolpyruvate + H+ in the cytosol. ATP:pyruvate 2-O-phosphotransferase (EC 2.7.1.40), encoded by DHLNFPBA_03089.
- NAD + Phosphate + Glyceraldehyde3-phosphate <=> NADH + H+ + 1,3-Bisphospho-D-glycerate in the cytosol. D-Glyceraldehyde-3-phosphate:NAD+ oxidoreductase(phosphorylating) (EC 1.2.1.12, 1.2.1.59), encoded by DHLNFPBA_02242.
- ATP + 3-Phosphoglycerate <=> ADP + 1,3-Bisphospho-D-glycerate in the cytosol. ATP:3-phospho-D-glycerate 1-phosphotransferase (EC 2.7.2.3), encoded by DHLNFPBA_01129.
- beta-D-Glucose 6-phosphate <=> D-fructose-6-phosphate in the cytosol. beta-D-Glucose 6-phosphate ketol-isomerase (EC 5.3.1.9), encoded by DHLNFPBA_00211.
- Glyceraldehyde3-phosphate <=> Glycerone-phosphate in the cytosol. D-glyceraldehyde-3-phosphate aldose-ketose-isomerase (EC 5.3.1.1), encoded by DHLNFPBA_02345.
- 2-Phospho-D-glycerate <=> 3-Phosphoglycerate in the cytosol. 2-Phospho-D-glycerate 2,3-phosphomutase (EC 5.4.2.1, 5.4.2.11, 5.4.2.12), encoded by DHLNFPBA_00451 or DHLNFPBA_01565.
- Pyruvate + TPP + H+ => CO2 + 2-Hydroxyethyl-ThPP in the cytosol. pyruvate:thiamin diphosphate acetaldehydetransferase (decarboxylating) (EC 1.2.4.1, 2.2.1.6, 4.1.1.1), encoded by DHLNFPBA_00250 and DHLNFPBA_00249.
- ATP + CoA + Acetate => PPi + AMP + Acetyl-CoA + H+ in the cytosol. Acetate:CoA ligase (AMP-forming) (EC 6.2.1.1), encoded by DHLNFPBA_03262.
- Glucose-1-phosphate <=> D-glucose-6-phosphate in the cytosol. alpha-D-Glucose 1-phosphate 1,6-phosphomutase (EC 5.4.2.2, 5.4.2.5), encoded by DHLNFPBA_02035.
- D-Glucose <=> beta-D-Glucose in the cytosol. D-glucose 1-epimerase (EC 5.1.3.3), encoded by DHLNFPBA_01682 or DHLNFPBA_01290 or DHLNFPBA_00218.

Genes: DHLNFPBA_03074, DHLNFPBA_03096, DHLNFPBA_03089, DHLNFPBA_02242, DHLNFPBA_00211, DHLNFPBA_02345, DHLNFPBA_01129, DHLNFPBA_00451, DHLNFPBA_01565, DHLNFPBA_00250, DHLNFPBA_00249, DHLNFPBA_00723, DHLNFPBA_03262, DHLNFPBA_02035, DHLNFPBA_01682, DHLNFPBA_01290, DHLNFPBA_00218